pyruvate metabolism in an organism or community that the file does not name
Subsystem of ArabidopsisCoreModel (emilpaulitz/PCM), a genome-scale metabolic model of an organism or community that the file does not name. It holds 8 reactions and 12 genes.

1. Cit synthase, EC 2.3.3.1
   H2O + Oxaloacetate + Acetyl-Coenzyme A → H+ + Citrate + CoA  (cytosol)
   Genes: CSY2 or CSY3
   KEGG R00351

2. Aconitase dehydration, EC 4.2.1.3
   Citrate → H2O + cis-Aconitate  (cytosol)
   Genes: ACO1 or ACO3 or ACO2
   KEGG R01325

3. Aconitase hydration, EC 4.2.1.3
   H2O + cis-Aconitate → Isocitrate  (cytosol)
   Genes: ACO1 or ACO3 or ACO2
   KEGG R01900

4. iCit dehydrogenase, EC 1.1.1.41
   H+ + NAD+ + Isocitrate → NADH + CO2 + 2-Oxoglutarate  (cytosol)
   Genes: IDH4
   KEGG R00709

5. iCit dehydrogenase, EC 1.1.1.42
   H+ + NADP+ + Isocitrate → CO2 + NADPH + 2-Oxoglutarate  (cytosol)
   Genes: CICDH
   KEGG R00267

6. iCit dehydrogenase, EC 1.1.1.42
   Isocitrate + NADP+ → CO2 + 2-Oxoglutarate + NADPH  (mitochondrion)
   Genes: At5g14590
   KEGG R00267

7. Mal synthase, EC 2.3.3.9
   H2O + Acetyl-Coenzyme A + Glyoxylate → H+ + Malate + CoA  (cytosol)
   Genes: MLS
   KEGG R00472

8. Mal dehydrogenase, EC 1.1.1.40
   H+ + Malate + NADP+ → CO2 + NADPH + Pyruvate  (cytosol)
   Genes: NADP-ME1 or NADP-ME2 or NADP-ME3
   KEGG R00216